A KEGG organism pathway
Organism: Enterobacter hormaechei NCTC 9394 (Prokaryotes > Bacteria > Enterobacteria > Enterobacter)
Derived from the reference map by orthology, which does not show that the pathway is active here.

[Reaction sequence 1]
Step 1: L-Serine <=> O-Acetyl-L-serine. L-Serine + Acetyl-CoA <=> O-Acetyl-L-serine + CoA (R00586, EC 2.3.1.30). Catalysed by serine O-acetyltransferase: ENC_02250.
Step 2: O-Acetyl-L-serine + Hydrogen sulfide => L-Cysteine. O-Acetyl-L-serine + Hydrogen sulfide <=> L-Cysteine + Acetate (R00897, EC 2.5.1.47). Catalysed by cysteine synthase: ENC_38400.

[Reaction sequence 2 (genes listed for only part of it)]
Step 1: L-Aspartate => 4-Phospho-L-aspartate. ATP + L-Aspartate <=> ADP + 4-Phospho-L-aspartate (R00480, EC 2.7.2.4). Catalysed by aspartate kinase: ENC_04550; bifunctional aspartokinase / homoserine dehydrogenase 1: ENC_45260; bifunctional aspartokinase / homoserine dehydrogenase 2: ENC_01020.
Step 2: 4-Phospho-L-aspartate => L-Aspartate 4-semialdehyde. L-Aspartate 4-semialdehyde + Orthophosphate + NADP+ <=> 4-Phospho-L-aspartate + NADPH + H+ (R02291, EC 1.2.1.11). Catalysed by aspartate-semialdehyde dehydrogenase: ENC_26270.
Step 3: L-Aspartate 4-semialdehyde <=> L-Homoserine. L-Homoserine + NAD+ <=> L-Aspartate 4-semialdehyde + NADH + H+ (R01773, EC 1.1.1.3). Catalysed by bifunctional aspartokinase / homoserine dehydrogenase 1: ENC_45260; bifunctional aspartokinase / homoserine dehydrogenase 2: ENC_01020. Alternatively: L-Homoserine + NADP+ <=> L-Aspartate 4-semialdehyde + NADPH + H+ (R01775, EC 1.1.1.3). Catalysed by bifunctional aspartokinase / homoserine dehydrogenase 1: ENC_45260; bifunctional aspartokinase / homoserine dehydrogenase 2: ENC_01020.
Step 4: L-Homoserine <=> O-Succinyl-L-homoserine. Reaction R01777. No gene is listed for this step.
Step 5: O-Succinyl-L-homoserine => L-Cystathionine. O-Succinyl-L-homoserine + L-Cysteine <=> L-Cystathionine + Succinate (R03260, EC 2.5.1.48). Catalysed by cystathionine gamma-synthase: ENC_01010.
Step 6: From the product of step 3: L-Homoserine => O-Phospho-L-homoserine. ATP + L-Homoserine <=> ADP + O-Phospho-L-homoserine (R01771, EC 2.7.1.39). Catalysed by homoserine kinase: ENC_45270.
Step 7: O-Phospho-L-homoserine => L-Cystathionine. Reaction R13363. No gene is listed for this step.
Step 8: L-Cystathionine => L-Homocysteine. L-Cystathionine + H2O <=> L-Homocysteine + Ammonia + Pyruvate (R01286, EC 4.4.1.13). Catalysed by cysteine-S-conjugate beta-lyase: ENC_32460; cysteine-S-conjugate beta-lyase: ENC_12900.
Step 9: L-Homocysteine => L-Methionine. 5-Methyltetrahydropteroyltri-L-glutamate + L-Homocysteine <=> Tetrahydropteroyltri-L-glutamate + L-Methionine (R04405, EC 2.1.1.14). Catalysed by 5-methyltetrahydropteroyltriglutamate--homocysteine methyltransferase: ENC_01820, ENC_11480.

[Reaction sequence 3 (genes listed for only part of it)]
Step 1: L-Methionine => S-Adenosyl-L-methionine. Orthophosphate + Diphosphate + S-Adenosyl-L-methionine <=> ATP + L-Methionine + H2O (R00177, EC 2.5.1.6). Catalysed by S-adenosylmethionine synthetase: ENC_31920.
Step 2: S-Adenosyl-L-methionine => S-Adenosylmethioninamine. Reaction R00178. No gene is listed for this step.
Step 3: S-Adenosylmethioninamine => 5'-Methylthioadenosine. S-Adenosylmethioninamine + Putrescine <=> 5'-Methylthioadenosine + Spermidine (R01920, EC 2.5.1.16). Catalysed by spermidine synthase: ENC_46370.
Step 4: 5'-Methylthioadenosine => 5-Methylthio-D-ribose. 5'-Methylthioadenosine + H2O <=> Adenine + 5-Methylthio-D-ribose (R01401, EC 3.2.2.9). Catalysed by adenosylhomocysteine nucleosidase: ENC_46810.
Step 5: 5-Methylthio-D-ribose => S-Methyl-5-thio-D-ribose 1-phosphate. Reaction R04143. No gene is listed for this step.
Alternative to steps 4-5: 5'-Methylthioadenosine => S-Methyl-5-thio-D-ribose 1-phosphate. 5'-Methylthioadenosine + Orthophosphate <=> Adenine + S-Methyl-5-thio-D-ribose 1-phosphate (R01402, EC 2.4.2.28). Catalysed by purine-nucleoside/S-methyl-5'-thioadenosine phosphorylase / adenosine deaminase: ENC_27910.
Step 6: S-Methyl-5-thio-D-ribose 1-phosphate => S-Methyl-5-thio-D-ribulose 1-phosphate. Reaction R04420. No gene is listed for this step.
Step 7: S-Methyl-5-thio-D-ribulose 1-phosphate => 2,3-Diketo-5-methylthiopentyl-1-phosphate. S-Methyl-5-thio-D-ribulose 1-phosphate <=> 2,3-Diketo-5-methylthiopentyl-1-phosphate + H2O (R07392, EC 4.2.1.109). Catalysed by methylthioribulose-1-phosphate dehydratase: ENC_21170.
Step 8: 2,3-Diketo-5-methylthiopentyl-1-phosphate => 2-Hydroxy-3-keto-5-methylthiopentenyl-1-phosphate. Reaction R07393. No gene is listed for this step.
Step 9: 2-Hydroxy-3-keto-5-methylthiopentenyl-1-phosphate => 1,2-Dihydroxy-5-(methylthio)pent-1-en-3-one. Reaction R07394. No gene is listed for this step.
Alternative to steps 8-9: 2,3-Diketo-5-methylthiopentyl-1-phosphate => 1,2-Dihydroxy-5-(methylthio)pent-1-en-3-one. 2,3-Diketo-5-methylthiopentyl-1-phosphate + H2O <=> 1,2-Dihydroxy-5-(methylthio)pent-1-en-3-one + Orthophosphate (R07395, EC 3.1.3.77). Catalysed by enolase-phosphatase E1: ENC_21180.
Step 10: 1,2-Dihydroxy-5-(methylthio)pent-1-en-3-one => 4-Methylthio-2-oxobutanoic acid. 1,2-Dihydroxy-5-(methylthio)pent-1-en-3-one + Oxygen <=> 4-Methylthio-2-oxobutanoic acid + Formate (R07364, EC 1.13.11.54). Catalysed by 1,2-dihydroxy-3-keto-5-methylthiopentene dioxygenase: ENC_21190.
Step 11: 4-Methylthio-2-oxobutanoic acid => L-Methionine. Reaction R07396 or R12507. No gene is listed for this step.

[Reaction sequence 4 (genes listed for only part of it)]
Step 1: L-Methionine => S-Adenosyl-L-methionine. Reaction R00177 (ENC_31920), as in step 1 of reaction sequence 3.
Step 2: S-Adenosyl-L-methionine => S-Adenosyl-L-homocysteine. S-Adenosyl-L-methionine + DNA cytosine <=> S-Adenosyl-L-homocysteine + 5-Methylcytosine in DNA (R04858, EC 2.1.1.37). Catalysed by DNA (cytosine-5)-methyltransferase 1: ENC_42030.
Step 3: S-Adenosyl-L-homocysteine => L-Homocysteine. Reaction R00192. No gene is listed for this step.
Step 4: L-Serine + L-Homocysteine => L-Cystathionine. L-Serine + L-Homocysteine <=> L-Cystathionine + H2O (R01290, EC 4.2.1.22). Catalysed by cystathionine beta-synthase: ENC_13590.

[Reaction sequence 5 (genes listed for only part of it)]
Step 1: L-Methionine => S-Adenosyl-L-methionine. Reaction R00177 (ENC_31920), as in step 1 of reaction sequence 3.
Step 2: S-Adenosyl-L-methionine => S-Adenosyl-L-homocysteine. Reaction R10404. No gene is listed for this step.
Step 3: S-Adenosyl-L-homocysteine => S-Ribosyl-L-homocysteine. S-Adenosyl-L-homocysteine + H2O <=> S-Ribosyl-L-homocysteine + Adenine (R00194, EC 3.2.2.9). Catalysed by adenosylhomocysteine nucleosidase: ENC_46810.
Step 4: S-Ribosyl-L-homocysteine => L-Homocysteine. S-Ribosyl-L-homocysteine <=> (S)-4,5-Dihydroxypentane-2,3-dione + L-Homocysteine (R01291, EC 4.4.1.21). Catalysed by S-ribosylhomocysteine lyase: ENC_29370.
Step 5: L-Homocysteine => L-Cystathionine. Reaction R10305. No gene is listed for this step.
Step 6: L-Cystathionine <=> L-Cysteine. Reaction R01001. No gene is listed for this step.

[Further reactions]
1,2-Dihydroxy-5-(methylthio)pent-1-en-3-one => 3-(Methylthio)propanoate. 1,2-Dihydroxy-5-(methylthio)pent-1-en-3-one + Oxygen <=> 3-(Methylthio)propanoate + Formate + CO (R07363, EC 1.13.11.53). Catalysed by 1,2-dihydroxy-3-keto-5-methylthiopentene dioxygenase: ENC_21190.
L-Homocysteine => L-Methionine. S-Methyl-L-methionine + L-Homocysteine <=> 2 L-Methionine (R11063, EC 2.1.1.10). Catalysed by homocysteine S-methyltransferase: ENC_23980.
O-Acetyl-L-homoserine => L-Homocysteine. O-Acetyl-L-homoserine + Thiosulfate + Thioredoxin + H+ <=> L-Homocysteine + Sulfite + Thioredoxin disulfide + Acetate (R02026). Catalysed by cystathionine gamma-synthase: ENC_01010.
O-Acetyl-L-homoserine => L-Cystathionine. O-Acetyl-L-homoserine + L-Cysteine <=> L-Cystathionine + Acetate (R03217, EC 2.5.1.48). Catalysed by cystathionine gamma-synthase: ENC_01010.
O-Succinyl-L-homoserine => 2-Oxobutanoate. O-Succinyl-L-homoserine + H2O <=> 2-Oxobutanoate + Succinate + Ammonia (R00999, EC 2.5.1.48). Catalysed by cystathionine gamma-synthase: ENC_01010.
2-Oxobutanoate <=> (S)-2-Aminobutanoate. (S)-2-Aminobutanoate + 2-Oxoglutarate <=> 2-Oxobutanoate + L-Glutamate (R10991, EC 2.6.1.42). Catalysed by branched-chain amino acid aminotransferase: ENC_47810.
O-Succinyl-L-homoserine => L-Homocysteine. O-Succinyl-L-homoserine + Hydrogen sulfide <=> L-Homocysteine + Succinate (R01288, EC 2.5.1.48). Catalysed by cystathionine gamma-synthase: ENC_01010.
L-Cysteine <=> Pyruvate. L-Cysteine + H2O <=> Hydrogen sulfide + Pyruvate + Ammonia (R00782, EC 4.4.1.13, 4.4.1.28). Catalysed by cysteine-S-conjugate beta-lyase: ENC_32460; cysteine-S-conjugate beta-lyase: ENC_12900; L-cysteine desulfidase: ENC_22970.
3-Sulfino-L-alanine => 3-Sulfinylpyruvate. 3-Sulfino-L-alanine + 2-Oxoglutarate <=> 3-Sulfinylpyruvate + L-Glutamate (R02619, EC 2.6.1.1). Catalysed by aspartate aminotransferase: ENC_17540.
Mercaptopyruvate => Pyruvate. Mercaptopyruvate + Thioredoxin <=> Hydrogen sulfide + Pyruvate + Thioredoxin disulfide (R03105, EC 2.8.1.2). Catalysed by thiosulfate/3-mercaptopyruvate sulfurtransferase: ENC_37350.
L-Cysteine <=> Mercaptopyruvate. L-Cysteine + 2-Oxoglutarate <=> Mercaptopyruvate + Glutamate (R00896, EC 2.6.1.1). Catalysed by aspartate aminotransferase: ENC_17540.
L-Cysteate <=> 3-Sulfopyruvate. L-Cysteate + 2-Oxoglutarate <=> 3-Sulfopyruvate + L-Glutamate (R02433, EC 2.6.1.1). Catalysed by aspartate aminotransferase: ENC_17540.
L-Cysteine <=> D-Cysteine (R00903, EC 5.1.1.10). Catalysed by amino-acid racemase: ENC_30800.
D-Cysteine => Pyruvate. D-Cysteine + H2O <=> Hydrogen sulfide + Ammonia + Pyruvate (R01874, EC 4.4.1.15). Catalysed by D-cysteine desulfhydrase: ENC_05570.
L-Cystine => Thiocysteine. L-Cystine + H2O <=> Pyruvate + Ammonia + Thiocysteine (R02408, EC 4.4.1.13). Catalysed by cysteine-S-conjugate beta-lyase: ENC_32460; cysteine-S-conjugate beta-lyase: ENC_12900.
L-Serine => Dehydroalanine. L-Serine <=> Dehydroalanine + H2O (R00590, EC 4.3.1.17). Catalysed by L-serine dehydratase: ENC_06830, ENC_30420.
O-Phospho-L-serine <=> 3-Phosphonooxypyruvate. O-Phospho-L-serine + 2-Oxoglutarate <=> 3-Phosphonooxypyruvate + L-Glutamate (R04173, EC 2.6.1.52). Catalysed by phosphoserine aminotransferase: ENC_17750.
3-Phosphonooxypyruvate <=> 3-Phospho-D-glycerate. 3-Phospho-D-glycerate + NAD+ <=> 3-Phosphonooxypyruvate + NADH + H+ (R01513, EC 1.1.1.95). Catalysed by D-3-phosphoglycerate dehydrogenase / 2-oxoglutarate reductase: ENC_31520.
O-Phospho-L-serine => L-Cysteine. O-Phospho-L-serine + Hydrogen sulfide <=> L-Cysteine + Orthophosphate (R07274, EC 2.5.1.47). Catalysed by cysteine synthase: ENC_38400.
L-Methionine S-oxide => L-Methionine. L-Methionine + Thioredoxin disulfide + H2O <=> L-Methionine S-oxide + Thioredoxin (R02025, EC 1.8.4.14). Catalysed by L-methionine (R)-S-oxide reductase: ENC_06630.
(2R)-3-Sulfolactate <=> 3-Sulfopyruvate. (2R)-3-Sulfolactate + NAD+ <=> 3-Sulfopyruvate + NADH + H+ (R07136, EC 1.1.1.37). Catalysed by malate dehydrogenase: ENC_34800.

Name of this pathway: Cysteine and methionine metabolism - Enterobacter hormaechei NCTC 9394
KEGG pathway eclo00270
Class: Metabolism > Amino acid metabolism

[Modules complete in this genome]
Cysteine biosynthesis, serine => cysteine (M00021)
